Glycerophospholipid metabolism in an organism or community that the file does not name
Subsystem of iCTH665 (maranasgroup/iCTH669), a genome-scale metabolic model of an organism or community that the file does not name. It holds 4 reactions and 3 genes.
The model file names no subsystems; reactions are grouped by the subsystem or pathway that their identifiers have in BiGG, VMH, KEGG or MetaCyc, so a group may be only a fragment of its pathway.

- 0.001 cpd11427_c + 0.001 Phosphatidylglycerol_c => 0.001 Cardiolipin_c + CMP_c + H plus c in the cytosol. CDP-diacylglycerol:phosphatidylglycerol 3-phosphatidyltransferase (EC 2.7.8.-), encoded by GenBank_phospholipase_D/Transphosphatidylase_Clo1313_0853. Rhea 32931, 32932, 32933, 32934; KEGG R02030; MetaNetX MNXR59314.
- Glycerone phosphate c + H plus c + NADH_c => Glycerol 3 phosphate c + NAD_c in the cytosol. Glycerol 3 phosphate dehydrogenase  NAD (EC 1.1.1.8, 1.1.1.94), encoded by GenBank_NAD__dependent_glycerol__3__phosphate_dehydrogenase_domain_protein_Clo1313_1192. Rhea 11092, 11093, 11094, 11095; KEGG R00842; MetaNetX MNXR2438.
- 0.001 cpd11427_c + Glycerol 3 phosphate c => CMP_c + 0.001 cpd11454_c in the cytosol. CDP-diacylglycerol:sn-glycerol-3-phosphate 3-phosphatidyltransferase (EC 2.7.8.5), encoded by GenBank_CDP__diacylglycerol/glycerol__3__phosphate_3__phosphatidyltransferase_Clo1313_1276. Rhea 12593, 12594, 12595, 12596; KEGG R01801; MetaNetX MNXR1099.
- 0.002 Phosphatidylglycerol_c => 0.001 Cardiolipin_c + Glycerol_c in the cytosol. cardiolipin synthase (EC 2.7.8.-), encoded by GenBank_phospholipase_D/Transphosphatidylase_Clo1313_0853. Rhea 31451, 31452, 31453, 31454; KEGG R07390; MetaNetX MNXR56282.